One subsystem of EMBL GEMs Neisseria bacilliformis ATCC BAA 1200, a genome-scale metabolic model of Neisseria bacilliformis ATCC BAA 1200: 10 reactions and 12 genes.
The model file names no subsystems; reactions are grouped by the subsystem or pathway that their identifiers have in BiGG, VMH, KEGG or MetaCyc, so a group may be only a fragment of its pathway.

1. Phosphoribosylpyrophosphate synthetase, EC 2.7.6.1
   ATP + Alpha-D-Ribose 5-phosphate ⇌ AMP + H+ + 5-Phospho-alpha-D-ribose 1-diphosphate  (cytosol)
   Genes: WP_007342440.1

2. ATP phosphoribosyltransferase, EC 2.4.2.17
   ATP + 5-Phospho-alpha-D-ribose 1-diphosphate → Diphosphate + 1-(5-Phosphoribosyl)-ATP  (cytosol)
   Genes: hisG

3. Phosphoribosyl-ATP pyrophosphatase, EC 3.6.1.31
   H2O + 1-(5-Phosphoribosyl)-ATP → H+ + Diphosphate + 1-(5-Phosphoribosyl)-AMP  (cytosol)
   Genes: H3L91_RS03240

4. Phosphoribosyl-AMP cyclohydrolase, EC 3.5.4.19
   H2O + 1-(5-Phosphoribosyl)-AMP → 1-(5-Phosphoribosyl)-5-[(5-phosphoribosylamino)methylideneamino]imidazole-4-carboxamide  (cytosol)
   Genes: hisI

5. 1-(5-phosphoribosyl)-5-[(5-phosphoribosylamino)methylideneamino)imidazole-4-carboxamide isomerase, EC 5.3.1.16
   1-(5-Phosphoribosyl)-5-[(5-phosphoribosylamino)methylideneamino]imidazole-4-carboxamide ⇌ 5-[(5-phospho-1-deoxyribulos-1-ylamino)methylideneamino]-1-(5-phosphoribosyl)imidazole-4-carboxamide  (cytosol)
   Genes: hisA

6. Imidazole-glycerol-3-phosphate synthase, EC 4.1.3.-
   L-Glutamine + 5-[(5-phospho-1-deoxyribulos-1-ylamino)methylideneamino]-1-(5-phosphoribosyl)imidazole-4-carboxamide → 5-Amino-1-(5-Phospho-D-ribosyl)imidazole-4-carboxamide + D-erythro-1-(Imidazol-4-yl)glycerol 3-phosphate + L-Glutamate + H+  (cytosol)
   Genes: hisF and hisH

7. Imidazoleglycerol-phosphate dehydratase, EC 4.2.1.19
   D-erythro-1-(Imidazol-4-yl)glycerol 3-phosphate → H2O + 3-(Imidazol-4-yl)-2-oxopropyl phosphate  (cytosol)
   Genes: hisB

8. Histidinol-phosphate transaminase, EC 2.6.1.9
   L-Glutamate + 3-(Imidazol-4-yl)-2-oxopropyl phosphate → 2-Oxoglutarate + L-Histidinol phosphate  (cytosol)
   Genes: hisC

9. Histidinol-phosphatase, EC 3.1.3.15
   H2O + L-Histidinol phosphate → L-Histidinol + Phosphate  (cytosol)
   Genes: H3L91_RS00585 or gmhB

10. Histidinol dehydrogenase, EC 1.1.1.23
   H2O + L-Histidinol + 2 Nicotinamide adenine dinucleotide → 3 H+ + L-Histidine + 2 Nicotinamide adenine dinucleotide - reduced  (cytosol)
   Genes: hisD

Genes: hisG, hisD, H3L91_RS00585, gmhB, hisC, hisF, hisH, hisB, hisI, H3L91_RS03240, hisA, WP_007342440.1

Subsystem: Histidine metabolism